AGORA2 Rikenellaceae nov ERR2221110, a genome-scale metabolic model of Rikenellaceae nov ERR2221110: subsystems with one or two reactions

Aminobenzoate degradation
- 4-nitrophenyl phosphate(2-) + H2O -> H+ + phosphate + 4-Hydroxynitrobenzene, p-Nitrophenol in the cytosol. 4-Nitrophenyl phosphate phosphohydrolase (EC 3.1.3.1, 3.1.3.2, 3.1.3.41), encoded by ERR2221110.contigs.RAST.CDS.1174 or ERR2221110.contigs.RAST.CDS.1116.

Pentose and glucuronate interconversions
- D-ribulose 5-phosphate(2-) <-> D-Arabinose 5-phosphate in the cytosol. arabinose-5-phosphate isomerase (EC 5.3.1.13), encoded by ERR2221110.contigs.RAST.CDS.2039.

Fatty acid oxidation
- acyl carrier protein + Acetyl-CoA <-> Acetyl-ACP + CoA in the cytosol. Acetyl Coenzyme A Acp Transacylase (EC 2.3.1.38), encoded by ERR2221110.contigs.RAST.CDS.2282 and ERR2221110.contigs.RAST.CDS.353.
- acyl carrier protein + Malonyl-CoA <-> CoA + Malonyl-[acyl-carrier protein] in the cytosol. Malonyl Coenzyme A-Acp Transacylase (EC 2.3.1.85), encoded by ERR2221110.contigs.RAST.CDS.1576.

Butanoate metabolism
- ATP + Butyrate <-> ADP + Butanoyl phosphate in the cytosol. Butyrate kinase, reversible (EC 2.7.2.7), encoded by ERR2221110.contigs.RAST.CDS.1158.
- Butanoyl-CoA + phosphate <-> Butanoyl phosphate + CoA in the cytosol. Phosphate butyryltransferase (EC 2.3.1.19), encoded by ERR2221110.contigs.RAST.CDS.1159.

Benzoate degradation
- 2-Carboxy-2,5-dihydro-5-oxofuran-2-acetate + H+ -> 5-Oxo-4,5-dihydrofuran-2-acetate + CO2 in the cytosol. 4-carboxymuconolactone decarboxylase (EC 4.1.1.44), encoded by ERR2221110.contigs.RAST.CDS.1099.

Methane metabolism
- CoM-S-S-CoB + Dihydromethanophenazine <-> Coenzyme B + Coenzyme M + Methanophenazine in the cytosol. Coenzyme B:coenzyme M:methanophenazine oxidoreductase (EC 1.8.98.1), encoded by ERR2221110.contigs.RAST.CDS.552 or ERR2221110.contigs.RAST.CDS.553 or ERR2221110.contigs.RAST.CDS.551.

Heme synthesis
- Coproporphyrinogen III + 2 H+ + O2 -> 2 CO2 + 2 H2O + Protoporphyrinogen IX in the cytosol. Coproporphyrinogen Oxidase (O2 Required) (EC 1.3.3.3), encoded by ERR2221110.contigs.RAST.CDS.833.

Nitrogen metabolism
- 6 Oxidized ferredoxin + 4 H2O + 2 Ammonium <-> 6 Reduced ferredoxin + 4 H+ + 2 Nitrite in the cytosol. Ferredoxin--nitrite reductase (EC 1.7.7.1), no gene assigned.

Nucleotide sugar metabolism
- dTTP + D-Glucose 1-phosphate + H+ -> dTDP-glucose(2-) + Diphosphate in the cytosol. Glucose-1-Phosphate Thymidylyltransferase (EC 2.7.7.24), encoded by ERR2221110.contigs.RAST.CDS.1899.
- dTDP-glucose(2-) -> dTDP-4-dehydro-6-deoxy-alpha-D-glucose(2-) + H2O in the cytosol. DTDPglucose 4, 6-Dehydratase (EC 4.2.1.46), encoded by ERR2221110.contigs.RAST.CDS.1896.

Galactose metabolism
- D-Glucose 1-phosphate + H+ + UTP <-> Diphosphate + UDPglucose in the cytosol. UTP-Glucose-1-Phosphate Uridylyltransferase (EC 2.7.7.9), no gene assigned.
- H2O + Lactose -> D-Galactose + D-glucose in the cytosol. b-galactosidase (EC 3.2.1.23), encoded by ERR2221110.contigs.RAST.CDS.886 or ERR2221110.contigs.RAST.CDS.291 or ERR2221110.contigs.RAST.CDS.1975.

Starch and sucrose metabolism
- Glycogen + phosphate -> D-Glucose 1-phosphate in the cytosol. glycogen phosphorylase, encoded by ERR2221110.contigs.RAST.CDS.917.
- Acetyl-CoA + Maltose <-> Acetyl-maltose + CoA in the cytosol. maltose O-acetyltransferase (EC 2.3.1.79), encoded by ERR2221110.contigs.RAST.CDS.1101 or ERR2221110.contigs.RAST.CDS.1504.

tRNA Charging
- ATP + L-glutamate + tRNA (Glu) -> AMP + L-Glutamyl-tRNA(Glu) + Diphosphate in the cytosol. Glutamyl-tRNA synthetase (EC 6.1.1.17), encoded by ERR2221110.contigs.RAST.CDS.1720.

Glyoxylate and dicarboxylate metabolism
- glyoxylate + H2O + NAD+ -> 2 H+ + NADH + oxalate(2-) in the cytosol. Glyoxylate Oxidase, encoded by ERR2221110.contigs.RAST.CDS.576.

Tetrahydrobiopterin metabolism
- GTP + H2O -> 7,8-dihydroneopterin 3-triphosphate(4-) + Formate + H+ in the cytosol. GTP Cyclohydrolase I (EC 3.5.4.16), encoded by ERR2221110.contigs.RAST.CDS.430.

Miscellaneous
- CO2 + H2O <-> H+ + Bicarbonate in the cytosol. Carboxylic Acid Dissociation (EC 4.2.1.1), no gene assigned.

Drug metabolism
- ATP [cytosol] + H2O [cytosol] + potassium [periplasm] -> ADP [cytosol] + H+ [periplasm] + potassium [cytosol] + phosphate [cytosol]. H+/K+ Gastric/Non-Gastric P-ATPase And ABC ATPase, periplasmatic (EC 3.6.3.10, 3.6.3.12), no gene assigned.

Unassigned
- H+ + Oxaloacetate -> CO2 + Pyruvate in the cytosol. Oxaloacetate Decarboxylase (EC 1.1.1.38, 1.1.1.40, 4.1.1.-, 4.1.1.3), encoded by ERR2221110.contigs.RAST.CDS.271 or ERR2221110.contigs.RAST.CDS.2101.
- ATP + D-glycerate -> 3-Phospho-D-glycerate + ADP + H+ in the cytosol. ATP:(R)-Glycerate 3-Phosphotransferase Ec:2.7.1.31, encoded by ERR2221110.contigs.RAST.CDS.2182.

Others
- NADP+ + Protein dithiol <-> H+ + NADPH + Protein disulfide in the cytosol. NADPH protein-disulfide oxidoreductase, encoded by ERR2221110.contigs.RAST.CDS.1870.

ROS detoxification
- 2 H+ + 2 superoxide -> Hydrogen peroxide + O2 in the cytosol. Superoxide Dismutase (EC 1.15.1.1), encoded by ERR2221110.contigs.RAST.CDS.1980.
- Hydrogen peroxide + Reduced thioredoxin -> 2 H2O + Oxidized thioredoxin in the cytosol. hydrogen peroxide reductase (thioredoxin) (EC 1.11.1.7), encoded by ERR2221110.contigs.RAST.CDS.449 or ERR2221110.contigs.RAST.CDS.1623.

Sulfur metabolism
- H+ + NADPH + Oxidized thioredoxin <-> NADP+ + Reduced thioredoxin in the cytosol. Thioredoxin reductase (EC 1.8.1.9), encoded by ERR2221110.contigs.RAST.CDS.711.

Tyrosine metabolism
- 2-Oxoglutarate + L-tyrosine <-> 3-(4-hydroxyphenyl)pyruvate + L-glutamate in the cytosol. Tyrosine Transaminase (EC 2.6.1.1, 2.6.1.5, 2.6.1.57, 2.6.1.9), encoded by ERR2221110.contigs.RAST.CDS.1148 or ERR2221110.contigs.RAST.CDS.2229.